# Lipopolysaccharide biosynthesis - Mannheimia varigena USDA-ARS-USMARC-1388
KEGG pathway mve00540
Organism: Mannheimia varigena USDA-ARS-USMARC-1388 (Prokaryotes > Bacteria > other Gammaproteobacteria > Mannheimia)
The steps and any description are KEGG's general ones. This genome's genes are matched to them by orthology.
Only part of this genome's gene assignments is listed here.
Class: Metabolism > Glycan biosynthesis and metabolism

[KDO2-lipid A biosynthesis, Raetz pathway, LpxL-LpxM type (module M00060, complete in this genome)]
(1) UDP-N-acetyl-alpha-D-glucosamine => UDP-3-O-(3-hydroxytetradecanoyl)-N-acetylglucosamine. Reaction R04567.
(2) UDP-3-O-(3-hydroxytetradecanoyl)-N-acetylglucosamine => UDP-3-O-(3-hydroxytetradecanoyl)-D-glucosamine. UDP-3-O-(3-hydroxytetradecanoyl)-N-acetylglucosamine + H2O <=> UDP-3-O-(3-hydroxytetradecanoyl)-D-glucosamine + Acetate (R04587, EC 3.5.1.108). Catalysed by UDP-3-O-[3-hydroxymyristoyl] N-acetylglucosamine deacetylase: X875_3510.
(3) UDP-3-O-(3-hydroxytetradecanoyl)-D-glucosamine => UDP-2,3-bis(3-hydroxytetradecanoyl)glucosamine. Reaction R04550.
(4) UDP-2,3-bis(3-hydroxytetradecanoyl)glucosamine => Lipid X. UDP-2,3-bis(3-hydroxytetradecanoyl)glucosamine + H2O <=> UMP + Lipid X (R04549, EC 3.6.1.54). Catalysed by UDP-2,3-diacylglucosamine hydrolase: X875_1870.
(5) UDP-2,3-bis(3-hydroxytetradecanoyl)glucosamine + Lipid X => Lipid A disaccharide. Reaction R04606.
(6) Lipid A disaccharide => 2,3,2'3'-Tetrakis(3-hydroxytetradecanoyl)-D-glucosaminyl-1,6-beta-D-glucosamine 1,4'-bisphosphate. ATP + Lipid A disaccharide <=> ADP + 2,3,2'3'-Tetrakis(3-hydroxytetradecanoyl)-D-glucosaminyl-1,6-beta-D-glucosamine 1,4'-bisphosphate (R04657, EC 2.7.1.130). Catalysed by tetraacyldisaccharide 4'-kinase: X875_15740.
(7) 2,3,2'3'-Tetrakis(3-hydroxytetradecanoyl)-D-glucosaminyl-1,6-beta-D-glucosamine 1,4'-bisphosphate => 3-Deoxy-D-manno-octulosonyl-lipid IV(A). 2,3,2'3'-Tetrakis(3-hydroxytetradecanoyl)-D-glucosaminyl-1,6-beta-D-glucosamine 1,4'-bisphosphate + CMP-3-deoxy-D-manno-octulosonate <=> 3-Deoxy-D-manno-octulosonyl-lipid IV(A) + CMP (R04658, EC 2.4.99.12). Catalysed by 3-deoxy-D-manno-octulosonic-acid transferase: X875_5860.
(8) 3-Deoxy-D-manno-octulosonyl-lipid IV(A) => KDO2-lipid IVA. 3-Deoxy-D-manno-octulosonyl-lipid IV(A) + CMP-3-deoxy-D-manno-octulosonate <=> KDO2-lipid IVA + CMP (R05074, EC 2.4.99.13). Catalysed by 3-deoxy-D-manno-octulosonic-acid transferase: X875_5860.
(9) KDO2-lipid IVA => Lauroyl-KDO2-lipid IV(A). Reaction R05146.
(10) Lauroyl-KDO2-lipid IV(A) => KDO2-lipid A. Reaction R05075.

[Further reactions]
- 3-Deoxy-D-manno-octulosonyl-lipid IV(A) => 4-O-Phospho-alpha-Kdo-(2->6)-lipid IVA. 3-Deoxy-D-manno-octulosonyl-lipid IV(A) + ATP <=> 4-O-Phospho-alpha-Kdo-(2->6)-lipid IVA + ADP (R09767, EC 2.7.1.166). Catalysed by 3-deoxy-D-manno-octulosonic acid kinase: X875_6110.
- 3-Deoxy-D-manno-octulosonyl-lipid IV(A) + CMP-3-deoxy-D-manno-octulosonate <=> Di[3-deoxy-D-manno-octulosonyl]-lipid IV(A) + CMP (R06285, EC 2.4.99.13). Catalysed by 3-deoxy-D-manno-octulosonic-acid transferase: X875_5860.

[Other genes on the map]
- X875_3070: lipopolysaccharide heptosyltransferase I [K02841; EC 2.4.99.23]
- X875_3060: lipopolysaccharide heptosyltransferase II [K02843; EC 2.4.99.24]

[Modules complete in this genome]
- KDO2-lipid A biosynthesis, Raetz pathway, LpxL-LpxM type (M00060)
